Organism: Homo sapiens

Associated metabolites
PA(20:3(5Z,11Z,14Z)-O(8,9)/12:0); PA(20:3(5Z,11Z,14Z)-O(8,9)/13:0); PA(20:3(5Z,11Z,14Z)-O(8,9)/14:0); PA(20:3(5Z,11Z,14Z)-O(8,9)/14:1(9Z)); PA(20:3(5Z,11Z,14Z)-O(8,9)/15:0); PA(20:3(5Z,11Z,14Z)-O(8,9)/16:0); PA(20:3(5Z,11Z,14Z)-O(8,9)/16:1(9Z)); PA(20:3(5Z,11Z,14Z)-O(8,9)/17:0); PA(20:3(5Z,11Z,14Z)-O(8,9)/18:0); PA(20:3(5Z,11Z,14Z)-O(8,9)/18:1(11Z)); PA(20:3(5Z,11Z,14Z)-O(8,9)/18:1(9Z)); PA(20:3(5Z,11Z,14Z)-O(8,9)/18:2(9Z,11Z)); PA(20:3(5Z,11Z,14Z)-O(8,9)/18:2(9Z,12Z)); PA(20:3(5Z,11Z,14Z)-O(8,9)/18:3(6Z,9Z,12Z)); PA(20:3(5Z,11Z,14Z)-O(8,9)/18:3(9Z,12Z,15Z)); PA(20:3(5Z,11Z,14Z)-O(8,9)/18:4(6Z,9Z,12Z,15Z)); PA(20:3(5Z,11Z,14Z)-O(8,9)/19:0); PA(20:3(5Z,11Z,14Z)-O(8,9)/19:2(10Z,13Z)); PA(20:3(5Z,11Z,14Z)-O(8,9)/20:0); PA(20:3(5Z,11Z,14Z)-O(8,9)/20:1(11Z)); PA(20:3(5Z,11Z,14Z)-O(8,9)/20:2(11Z,14Z)); PA(20:3(5Z,11Z,14Z)-O(8,9)/20:3(5Z,8Z,11Z)); PA(20:3(5Z,11Z,14Z)-O(8,9)/20:3(8Z,11Z,14Z)); PA(20:3(5Z,11Z,14Z)-O(8,9)/20:4(5Z,8Z,11Z,14Z)); PA(20:3(5Z,11Z,14Z)-O(8,9)/20:4(8Z,11Z,14Z,17Z)); PA(20:3(5Z,11Z,14Z)-O(8,9)/20:5(5Z,8Z,11Z,14Z,17Z)); PA(20:3(5Z,11Z,14Z)-O(8,9)/21:0); PA(20:3(5Z,11Z,14Z)-O(8,9)/22:0); PA(20:3(5Z,11Z,14Z)-O(8,9)/22:1(13Z)); PA(20:3(5Z,11Z,14Z)-O(8,9)/22:2(13Z,16Z)); PA(20:3(5Z,11Z,14Z)-O(8,9)/22:4(7Z,10Z,13Z,16Z)); PA(20:3(5Z,11Z,14Z)-O(8,9)/22:5(4Z,7Z,10Z,13Z,16Z)); PA(20:3(5Z,11Z,14Z)-O(8,9)/22:5(7Z,10Z,13Z,16Z,19Z)); PA(20:3(5Z,11Z,14Z)-O(8,9)/22:6(4Z,7Z,10Z,13Z,16Z,19Z)); PA(20:3(5Z,11Z,14Z)-O(8,9)/24:0); PA(20:3(5Z,11Z,14Z)-O(8,9)/24:1(15Z)); PA(20:3(5Z,11Z,14Z)-O(8,9)/2:0); PA(20:3(5Z,11Z,14Z)-O(8,9)/8:0); PA(20:3(5Z,11Z,14Z)-O(8,9)/a-13:0); PA(20:3(5Z,11Z,14Z)-O(8,9)/a-15:0); PA(20:3(5Z,11Z,14Z)-O(8,9)/a-17:0); PA(20:3(5Z,11Z,14Z)-O(8,9)/a-21:0); PA(20:3(5Z,11Z,14Z)-O(8,9)/a-25:0); PA(20:3(5Z,11Z,14Z)-O(8,9)/i-12:0); PA(20:3(5Z,11Z,14Z)-O(8,9)/i-13:0); PA(20:3(5Z,11Z,14Z)-O(8,9)/i-14:0); PA(20:3(5Z,11Z,14Z)-O(8,9)/i-15:0); PA(20:3(5Z,11Z,14Z)-O(8,9)/i-16:0); PA(20:3(5Z,11Z,14Z)-O(8,9)/i-17:0); PA(20:3(5Z,11Z,14Z)-O(8,9)/i-18:0); PA(20:3(5Z,11Z,14Z)-O(8,9)/i-19:0); PA(20:3(5Z,11Z,14Z)-O(8,9)/i-20:0); PA(20:3(5Z,11Z,14Z)-O(8,9)/i-21:0); PA(20:3(5Z,11Z,14Z)-O(8,9)/i-22:0); PA(20:3(5Z,11Z,14Z)-O(8,9)/i-24:0); PA(20:3(5Z,11Z,14Z)-O(8,9)/P-16:0); PA(20:3(5Z,8Z,11Z)-O(14R,15S)/10:0); PA(20:3(5Z,8Z,11Z)-O(14R,15S)/12:0); PA(20:3(5Z,8Z,11Z)-O(14R,15S)/13:0); PA(20:3(5Z,8Z,11Z)-O(14R,15S)/14:0); PA(20:3(5Z,8Z,11Z)-O(14R,15S)/14:1(9Z)); PA(20:3(5Z,8Z,11Z)-O(14R,15S)/15:0); PA(20:3(5Z,8Z,11Z)-O(14R,15S)/16:0); PA(20:3(5Z,8Z,11Z)-O(14R,15S)/16:1(9Z)); PA(20:3(5Z,8Z,11Z)-O(14R,15S)/17:0); PA(20:3(5Z,8Z,11Z)-O(14R,15S)/18:0); PA(20:3(5Z,8Z,11Z)-O(14R,15S)/18:1(11Z)); PA(20:3(5Z,8Z,11Z)-O(14R,15S)/18:1(9Z)); PA(20:3(5Z,8Z,11Z)-O(14R,15S)/18:2(9Z,11Z)); PA(20:3(5Z,8Z,11Z)-O(14R,15S)/18:2(9Z,12Z)); PA(20:3(5Z,8Z,11Z)-O(14R,15S)/18:3(6Z,9Z,12Z)); PA(20:3(5Z,8Z,11Z)-O(14R,15S)/18:3(9Z,12Z,15Z)); PA(20:3(5Z,8Z,11Z)-O(14R,15S)/18:4(6Z,9Z,12Z,15Z)); PA(20:3(5Z,8Z,11Z)-O(14R,15S)/19:0); PA(20:3(5Z,8Z,11Z)-O(14R,15S)/19:2(10Z,13Z)); PA(20:3(5Z,8Z,11Z)-O(14R,15S)/20:0); PA(20:3(5Z,8Z,11Z)-O(14R,15S)/20:1(11Z)); PA(20:3(5Z,8Z,11Z)-O(14R,15S)/20:2(11Z,14Z)); PA(20:3(5Z,8Z,11Z)-O(14R,15S)/20:3(5Z,8Z,11Z)); PA(20:3(5Z,8Z,11Z)-O(14R,15S)/20:3(8Z,11Z,14Z)); PA(20:3(5Z,8Z,11Z)-O(14R,15S)/20:4(5Z,8Z,11Z,14Z)); PA(20:3(5Z,8Z,11Z)-O(14R,15S)/20:4(8Z,11Z,14Z,17Z)); PA(20:3(5Z,8Z,11Z)-O(14R,15S)/20:5(5Z,8Z,11Z,14Z,17Z)); PA(20:3(5Z,8Z,11Z)-O(14R,15S)/21:0); PA(20:3(5Z,8Z,11Z)-O(14R,15S)/22:0); PA(20:3(5Z,8Z,11Z)-O(14R,15S)/22:1(13Z)); PA(20:3(5Z,8Z,11Z)-O(14R,15S)/22:2(13Z,16Z)); PA(20:3(5Z,8Z,11Z)-O(14R,15S)/22:4(7Z,10Z,13Z,16Z)); PA(20:3(5Z,8Z,11Z)-O(14R,15S)/22:5(4Z,7Z,10Z,13Z,16Z)); PA(20:3(5Z,8Z,11Z)-O(14R,15S)/22:5(7Z,10Z,13Z,16Z,19Z)); PA(20:3(5Z,8Z,11Z)-O(14R,15S)/22:6(4Z,7Z,10Z,13Z,16Z,19Z)); PA(20:3(5Z,8Z,11Z)-O(14R,15S)/24:0); PA(20:3(5Z,8Z,11Z)-O(14R,15S)/24:1(15Z)); PA(20:3(5Z,8Z,11Z)-O(14R,15S)/2:0); PA(20:3(5Z,8Z,11Z)-O(14R,15S)/8:0); PA(20:3(5Z,8Z,11Z)-O(14R,15S)/a-13:0); PA(20:3(5Z,8Z,11Z)-O(14R,15S)/a-15:0); PA(20:3(5Z,8Z,11Z)-O(14R,15S)/a-17:0); PA(20:3(5Z,8Z,11Z)-O(14R,15S)/a-21:0); PA(20:3(5Z,8Z,11Z)-O(14R,15S)/a-25:0); PA(20:3(5Z,8Z,11Z)-O(14R,15S)/i-12:0); PA(20:3(5Z,8Z,11Z)-O(14R,15S)/i-13:0); PA(20:3(5Z,8Z,11Z)-O(14R,15S)/i-14:0); PA(20:3(5Z,8Z,11Z)-O(14R,15S)/i-15:0); PA(20:3(5Z,8Z,11Z)-O(14R,15S)/i-16:0); PA(20:3(5Z,8Z,11Z)-O(14R,15S)/i-17:0); PA(20:3(5Z,8Z,11Z)-O(14R,15S)/i-18:0); PA(20:3(5Z,8Z,11Z)-O(14R,15S)/i-19:0); PA(20:3(5Z,8Z,11Z)-O(14R,15S)/i-20:0); PA(20:3(5Z,8Z,11Z)-O(14R,15S)/i-21:0); PA(20:3(5Z,8Z,11Z)-O(14R,15S)/i-22:0); PA(20:3(5Z,8Z,11Z)-O(14R,15S)/i-24:0); PA(20:3(5Z,8Z,11Z)-O(14R,15S)/P-16:0); PA(20:3(5Z,8Z,11Z)/14:0); PA(20:3(5Z,8Z,11Z)/14:1(9Z)); PA(20:3(5Z,8Z,11Z)/15:0); PA(20:3(5Z,8Z,11Z)/16:0); PA(20:3(5Z,8Z,11Z)/16:1(9Z)); PA(20:3(5Z,8Z,11Z)/18:0); PA(20:3(5Z,8Z,11Z)/18:1(11Z)); PA(20:3(5Z,8Z,11Z)/18:1(12Z)-2OH(9,10)); PA(20:3(5Z,8Z,11Z)/18:1(12Z)-O(9S,10R)); PA(20:3(5Z,8Z,11Z)/18:1(9Z)); PA(20:3(5Z,8Z,11Z)/18:1(9Z)-O(12,13)); PA(20:3(5Z,8Z,11Z)/18:2(10E,12Z)+=O(9)); PA(20:3(5Z,8Z,11Z)/18:2(9Z,11E)+=O(13)); PA(20:3(5Z,8Z,11Z)/18:2(9Z,12Z)); PA(20:3(5Z,8Z,11Z)/18:3(10,12,15)-OH(9)); PA(20:3(5Z,8Z,11Z)/18:3(6Z,9Z,12Z)); PA(20:3(5Z,8Z,11Z)/18:3(9,11,15)-OH(13)); PA(20:3(5Z,8Z,11Z)/18:3(9Z,12Z,15Z)); PA(20:3(5Z,8Z,11Z)/18:4(6Z,9Z,12Z,15Z)); PA(20:3(5Z,8Z,11Z)/20:0); PA(20:3(5Z,8Z,11Z)/20:1(11Z)); PA(20:3(5Z,8Z,11Z)/20:2(11Z,14Z)); PA(20:3(5Z,8Z,11Z)/20:3(5Z,11Z,14Z)-O(8,9)); PA(20:3(5Z,8Z,11Z)/20:3(5Z,8Z,11Z)); PA(20:3(5Z,8Z,11Z)/20:3(5Z,8Z,11Z)-O(14R,15S)); PA(20:3(5Z,8Z,11Z)/20:3(5Z,8Z,14Z)-O(11S,12R)); PA(20:3(5Z,8Z,11Z)/20:3(6,8,11)-OH(5)); PA(20:3(5Z,8Z,11Z)/20:3(8Z,11Z,14Z)); PA(20:3(5Z,8Z,11Z)/20:3(8Z,11Z,14Z)-2OH(5,6)); PA(20:3(5Z,8Z,11Z)/20:3(8Z,11Z,14Z)-O(5,6)); PA(20:3(5Z,8Z,11Z)/20:4(5E,8Z,12Z,14Z)-OH(11R)); PA(20:3(5Z,8Z,11Z)/20:4(5Z,7E,11Z,14Z)-OH(9)); PA(20:3(5Z,8Z,11Z)/20:4(5Z,8Z,10E,14Z)-OH(12S)); PA(20:3(5Z,8Z,11Z)/20:4(5Z,8Z,11Z,13E)+=O(15)); PA(20:3(5Z,8Z,11Z)/20:4(5Z,8Z,11Z,13E)-OH(15S)); PA(20:3(5Z,8Z,11Z)/20:4(5Z,8Z,11Z,14Z)); PA(20:3(5Z,8Z,11Z)/20:4(5Z,8Z,11Z,14Z)-OH(16R)); PA(20:3(5Z,8Z,11Z)/20:4(5Z,8Z,11Z,14Z)-OH(17)); PA(20:3(5Z,8Z,11Z)/20:4(5Z,8Z,11Z,14Z)-OH(18R)); PA(20:3(5Z,8Z,11Z)/20:4(5Z,8Z,11Z,14Z)-OH(19S)); PA(20:3(5Z,8Z,11Z)/20:4(5Z,8Z,11Z,14Z)-OH(20)); PA(20:3(5Z,8Z,11Z)/20:4(6E,8Z,11Z,13E)-2OH(5S,15S)); PA(20:3(5Z,8Z,11Z)/20:4(6E,8Z,11Z,14Z)+=O(5)); PA(20:3(5Z,8Z,11Z)/20:4(6E,8Z,11Z,14Z)-OH(5S)); PA(20:3(5Z,8Z,11Z)/20:4(6Z,8E,10E,14Z)-2OH(5S,12R)); PA(20:3(5Z,8Z,11Z)/20:4(7E,9E,11Z,13E)-3OH(5S,6R,15S)); PA(20:3(5Z,8Z,11Z)/20:4(8Z,11Z,14Z,17Z)); PA(20:3(5Z,8Z,11Z)/20:4(8Z,11Z,14Z,17Z)-2OH(5S,6R)); PA(20:3(5Z,8Z,11Z)/20:5(5Z,8Z,10E,14Z,17Z)-OH(12)); PA(20:3(5Z,8Z,11Z)/20:5(5Z,8Z,11Z,14Z,16E)-OH(18)); PA(20:3(5Z,8Z,11Z)/20:5(5Z,8Z,11Z,14Z,16E)-OH(18R)); PA(20:3(5Z,8Z,11Z)/20:5(5Z,8Z,11Z,14Z,17Z)); PA(20:3(5Z,8Z,11Z)/20:5(6E,8Z,11Z,14Z,17Z)-OH(5)); PA(20:3(5Z,8Z,11Z)/20:5(7Z,9Z,11E,13E,17Z)-3OH(5,6,15)); PA(20:3(5Z,8Z,11Z)/22:0); PA(20:3(5Z,8Z,11Z)/22:1(13Z)); PA(20:3(5Z,8Z,11Z)/22:2(13Z,16Z)); PA(20:3(5Z,8Z,11Z)/22:4(7Z,10Z,13Z,16Z)); PA(20:3(5Z,8Z,11Z)/22:5(4Z,7Z,10Z,13Z,16Z)); PA(20:3(5Z,8Z,11Z)/22:5(4Z,7Z,10Z,13Z,19Z)-O(16,17)); PA(20:3(5Z,8Z,11Z)/22:5(7Z,10Z,13Z,16Z,19Z)); PA(20:3(5Z,8Z,11Z)/22:6(4Z,7Z,10Z,12E,16Z,19Z)-OH(14)); PA(20:3(5Z,8Z,11Z)/22:6(4Z,7Z,10Z,13E,15E,19Z)-OH(17)); PA(20:3(5Z,8Z,11Z)/22:6(4Z,7Z,10Z,13Z,16Z,19Z)); PA(20:3(5Z,8Z,11Z)/22:6(4Z,7Z,11E,13Z,15E,19Z)-2OH(10S,17)); PA(20:3(5Z,8Z,11Z)/22:6(4Z,8Z,10Z,13Z,16Z,19Z)-OH(7)); PA(20:3(5Z,8Z,11Z)/22:6(5Z,7Z,10Z,13Z,16Z,19Z)-OH(4)); PA(20:3(5Z,8Z,11Z)/22:6(5Z,8E,10Z,13Z,15E,19Z)-2OH(7S, 17S)); PA(20:3(5Z,8Z,11Z)/24:0); PA(20:3(5Z,8Z,11Z)/24:1(15Z)); PA(20:3(5Z,8Z,11Z)/5-iso PGF2VI); PA(20:3(5Z,8Z,11Z)/6 keto-PGF1alpha); PA(20:3(5Z,8Z,11Z)/LTE4); PA(20:3(5Z,8Z,11Z)/PGD1); PA(20:3(5Z,8Z,11Z)/PGD2); PA(20:3(5Z,8Z,11Z)/PGE1); PA(20:3(5Z,8Z,11Z)/PGE2); PA(20:3(5Z,8Z,11Z)/PGF1alpha); PA(20:3(5Z,8Z,11Z)/PGF2alpha); PA(20:3(5Z,8Z,11Z)/PGJ2); PA(20:3(5Z,8Z,11Z)/TXB2); PA(20:3(5Z,8Z,14Z)-O(11S,12R)/10:0); PA(20:3(5Z,8Z,14Z)-O(11S,12R)/12:0); PA(20:3(5Z,8Z,14Z)-O(11S,12R)/13:0); PA(20:3(5Z,8Z,14Z)-O(11S,12R)/14:0); PA(20:3(5Z,8Z,14Z)-O(11S,12R)/14:1(9Z)); PA(20:3(5Z,8Z,14Z)-O(11S,12R)/15:0); PA(20:3(5Z,8Z,14Z)-O(11S,12R)/16:0); PA(20:3(5Z,8Z,14Z)-O(11S,12R)/16:1(9Z)); PA(20:3(5Z,8Z,14Z)-O(11S,12R)/17:0); PA(20:3(5Z,8Z,14Z)-O(11S,12R)/18:0); PA(20:3(5Z,8Z,14Z)-O(11S,12R)/18:1(11Z)); PA(20:3(5Z,8Z,14Z)-O(11S,12R)/18:1(9Z)); PA(20:3(5Z,8Z,14Z)-O(11S,12R)/18:2(9Z,11Z)); PA(20:3(5Z,8Z,14Z)-O(11S,12R)/18:2(9Z,12Z)); PA(20:3(5Z,8Z,14Z)-O(11S,12R)/18:3(6Z,9Z,12Z)); PA(20:3(5Z,8Z,14Z)-O(11S,12R)/18:3(9Z,12Z,15Z)); PA(20:3(5Z,8Z,14Z)-O(11S,12R)/18:4(6Z,9Z,12Z,15Z)); PA(20:3(5Z,8Z,14Z)-O(11S,12R)/19:0); PA(20:3(5Z,8Z,14Z)-O(11S,12R)/19:2(10Z,13Z)); PA(20:3(5Z,8Z,14Z)-O(11S,12R)/20:0); PA(20:3(5Z,8Z,14Z)-O(11S,12R)/20:1(11Z)); PA(20:3(5Z,8Z,14Z)-O(11S,12R)/20:2(11Z,14Z)); PA(20:3(5Z,8Z,14Z)-O(11S,12R)/20:3(5Z,8Z,11Z)); PA(20:3(5Z,8Z,14Z)-O(11S,12R)/20:3(8Z,11Z,14Z)); PA(20:3(5Z,8Z,14Z)-O(11S,12R)/20:4(5Z,8Z,11Z,14Z)); PA(20:3(5Z,8Z,14Z)-O(11S,12R)/20:4(8Z,11Z,14Z,17Z)); PA(20:3(5Z,8Z,14Z)-O(11S,12R)/20:5(5Z,8Z,11Z,14Z,17Z)); PA(20:3(5Z,8Z,14Z)-O(11S,12R)/21:0); PA(20:3(5Z,8Z,14Z)-O(11S,12R)/22:0); PA(20:3(5Z,8Z,14Z)-O(11S,12R)/22:1(13Z)); PA(20:3(5Z,8Z,14Z)-O(11S,12R)/22:2(13Z,16Z)); PA(20:3(5Z,8Z,14Z)-O(11S,12R)/22:4(7Z,10Z,13Z,16Z)); PA(20:3(5Z,8Z,14Z)-O(11S,12R)/22:5(4Z,7Z,10Z,13Z,16Z)); PA(20:3(5Z,8Z,14Z)-O(11S,12R)/22:5(7Z,10Z,13Z,16Z,19Z)); PA(20:3(5Z,8Z,14Z)-O(11S,12R)/22:6(4Z,7Z,10Z,13Z,16Z,19Z)); PA(20:3(5Z,8Z,14Z)-O(11S,12R)/24:0); PA(20:3(5Z,8Z,14Z)-O(11S,12R)/24:1(15Z)); PA(20:3(5Z,8Z,14Z)-O(11S,12R)/2:0); PA(20:3(5Z,8Z,14Z)-O(11S,12R)/8:0); PA(20:3(5Z,8Z,14Z)-O(11S,12R)/a-13:0); PA(20:3(5Z,8Z,14Z)-O(11S,12R)/a-15:0); PA(20:3(5Z,8Z,14Z)-O(11S,12R)/a-17:0); PA(20:3(5Z,8Z,14Z)-O(11S,12R)/a-21:0); PA(20:3(5Z,8Z,14Z)-O(11S,12R)/a-25:0); PA(20:3(5Z,8Z,14Z)-O(11S,12R)/i-12:0); PA(20:3(5Z,8Z,14Z)-O(11S,12R)/i-13:0); PA(20:3(5Z,8Z,14Z)-O(11S,12R)/i-14:0); PA(20:3(5Z,8Z,14Z)-O(11S,12R)/i-15:0); PA(20:3(5Z,8Z,14Z)-O(11S,12R)/i-16:0); PA(20:3(5Z,8Z,14Z)-O(11S,12R)/i-17:0); PA(20:3(5Z,8Z,14Z)-O(11S,12R)/i-18:0); PA(20:3(5Z,8Z,14Z)-O(11S,12R)/i-19:0); PA(20:3(5Z,8Z,14Z)-O(11S,12R)/i-20:0); PA(20:3(5Z,8Z,14Z)-O(11S,12R)/i-21:0); PA(20:3(5Z,8Z,14Z)-O(11S,12R)/i-22:0); PA(20:3(5Z,8Z,14Z)-O(11S,12R)/i-24:0); PA(20:3(5Z,8Z,14Z)-O(11S,12R)/P-16:0); PA(20:3(6,8,11)-OH(5)/10:0); PA(20:3(6,8,11)-OH(5)/12:0); PA(20:3(6,8,11)-OH(5)/13:0); PA(20:3(6,8,11)-OH(5)/14:0); PA(20:3(6,8,11)-OH(5)/14:1(9Z)); PA(20:3(6,8,11)-OH(5)/15:0); PA(20:3(6,8,11)-OH(5)/16:0); PA(20:3(6,8,11)-OH(5)/16:1(9Z)); PA(20:3(6,8,11)-OH(5)/17:0); PA(20:3(6,8,11)-OH(5)/18:0); PA(20:3(6,8,11)-OH(5)/18:1(11Z)); PA(20:3(6,8,11)-OH(5)/18:1(9Z)); PA(20:3(6,8,11)-OH(5)/18:2(9Z,11Z)); PA(20:3(6,8,11)-OH(5)/18:2(9Z,12Z)); PA(20:3(6,8,11)-OH(5)/18:3(6Z,9Z,12Z)); PA(20:3(6,8,11)-OH(5)/18:3(9Z,12Z,15Z)); PA(20:3(6,8,11)-OH(5)/18:4(6Z,9Z,12Z,15Z)); PA(20:3(6,8,11)-OH(5)/19:0); PA(20:3(6,8,11)-OH(5)/19:2(10Z,13Z)); PA(20:3(6,8,11)-OH(5)/20:0); PA(20:3(6,8,11)-OH(5)/20:1(11Z)); PA(20:3(6,8,11)-OH(5)/20:2(11Z,14Z)); PA(20:3(6,8,11)-OH(5)/20:3(5Z,8Z,11Z)); PA(20:3(6,8,11)-OH(5)/20:3(8Z,11Z,14Z)); PA(20:3(6,8,11)-OH(5)/20:4(5Z,8Z,11Z,14Z)); PA(20:3(6,8,11)-OH(5)/20:4(8Z,11Z,14Z,17Z)); PA(20:3(6,8,11)-OH(5)/20:5(5Z,8Z,11Z,14Z,17Z)); PA(20:3(6,8,11)-OH(5)/21:0); PA(20:3(6,8,11)-OH(5)/22:0); PA(20:3(6,8,11)-OH(5)/22:1(13Z)); PA(20:3(6,8,11)-OH(5)/22:2(13Z,16Z)); PA(20:3(6,8,11)-OH(5)/22:4(7Z,10Z,13Z,16Z)); PA(20:3(6,8,11)-OH(5)/22:5(4Z,7Z,10Z,13Z,16Z)); PA(20:3(6,8,11)-OH(5)/22:5(7Z,10Z,13Z,16Z,19Z)); PA(20:3(6,8,11)-OH(5)/22:6(4Z,7Z,10Z,13Z,16Z,19Z)); PA(20:3(6,8,11)-OH(5)/24:0); PA(20:3(6,8,11)-OH(5)/24:1(15Z)); PA(20:3(6,8,11)-OH(5)/2:0); PA(20:3(6,8,11)-OH(5)/8:0); PA(20:3(6,8,11)-OH(5)/a-13:0); PA(20:3(6,8,11)-OH(5)/a-15:0); PA(20:3(6,8,11)-OH(5)/a-17:0); PA(20:3(6,8,11)-OH(5)/a-21:0); PA(20:3(6,8,11)-OH(5)/a-25:0); PA(20:3(6,8,11)-OH(5)/i-12:0); PA(20:3(6,8,11)-OH(5)/i-13:0); PA(20:3(6,8,11)-OH(5)/i-14:0); PA(20:3(6,8,11)-OH(5)/i-15:0); PA(20:3(6,8,11)-OH(5)/i-16:0); PA(20:3(6,8,11)-OH(5)/i-17:0); PA(20:3(6,8,11)-OH(5)/i-18:0); PA(20:3(6,8,11)-OH(5)/i-19:0); PA(20:3(6,8,11)-OH(5)/i-20:0); PA(20:3(6,8,11)-OH(5)/i-21:0); PA(20:3(6,8,11)-OH(5)/i-22:0); PA(20:3(6,8,11)-OH(5)/i-24:0); PA(20:3(6,8,11)-OH(5)/P-16:0); PA(20:3(8Z,11Z,14Z)-2OH(5,6)/10:0); PA(20:3(8Z,11Z,14Z)-2OH(5,6)/12:0); PA(20:3(8Z,11Z,14Z)-2OH(5,6)/13:0); PA(20:3(8Z,11Z,14Z)-2OH(5,6)/14:0); PA(20:3(8Z,11Z,14Z)-2OH(5,6)/14:1(9Z)); PA(20:3(8Z,11Z,14Z)-2OH(5,6)/15:0); PA(20:3(8Z,11Z,14Z)-2OH(5,6)/16:0); PA(20:3(8Z,11Z,14Z)-2OH(5,6)/16:1(9Z)); PA(20:3(8Z,11Z,14Z)-2OH(5,6)/17:0); PA(20:3(8Z,11Z,14Z)-2OH(5,6)/18:0); PA(20:3(8Z,11Z,14Z)-2OH(5,6)/18:1(11Z)); PA(20:3(8Z,11Z,14Z)-2OH(5,6)/18:1(9Z)); PA(20:3(8Z,11Z,14Z)-2OH(5,6)/18:2(9Z,11Z)); PA(20:3(8Z,11Z,14Z)-2OH(5,6)/18:2(9Z,12Z)); PA(20:3(8Z,11Z,14Z)-2OH(5,6)/18:3(6Z,9Z,12Z)); PA(20:3(8Z,11Z,14Z)-2OH(5,6)/18:3(9Z,12Z,15Z)); PA(20:3(8Z,11Z,14Z)-2OH(5,6)/18:4(6Z,9Z,12Z,15Z)); PA(20:3(8Z,11Z,14Z)-2OH(5,6)/19:0); PA(20:3(8Z,11Z,14Z)-2OH(5,6)/19:2(10Z,13Z)); PA(20:3(8Z,11Z,14Z)-2OH(5,6)/20:0); PA(20:3(8Z,11Z,14Z)-2OH(5,6)/20:1(11Z)); PA(20:3(8Z,11Z,14Z)-2OH(5,6)/20:2(11Z,14Z)); PA(20:3(8Z,11Z,14Z)-2OH(5,6)/20:3(5Z,8Z,11Z)); PA(20:3(8Z,11Z,14Z)-2OH(5,6)/20:3(8Z,11Z,14Z)); PA(20:3(8Z,11Z,14Z)-2OH(5,6)/20:4(5Z,8Z,11Z,14Z)); PA(20:3(8Z,11Z,14Z)-2OH(5,6)/20:4(8Z,11Z,14Z,17Z)); PA(20:3(8Z,11Z,14Z)-2OH(5,6)/20:5(5Z,8Z,11Z,14Z,17Z)); PA(20:3(8Z,11Z,14Z)-2OH(5,6)/21:0); PA(20:3(8Z,11Z,14Z)-2OH(5,6)/22:0); PA(20:3(8Z,11Z,14Z)-2OH(5,6)/22:1(13Z)); PA(20:3(8Z,11Z,14Z)-2OH(5,6)/22:2(13Z,16Z)); PA(20:3(8Z,11Z,14Z)-2OH(5,6)/22:4(7Z,10Z,13Z,16Z)); PA(20:3(8Z,11Z,14Z)-2OH(5,6)/22:5(4Z,7Z,10Z,13Z,16Z)); PA(20:3(8Z,11Z,14Z)-2OH(5,6)/22:5(7Z,10Z,13Z,16Z,19Z)); PA(20:3(8Z,11Z,14Z)-2OH(5,6)/22:6(4Z,7Z,10Z,13Z,16Z,19Z)); PA(20:3(8Z,11Z,14Z)-2OH(5,6)/24:0); PA(20:3(8Z,11Z,14Z)-2OH(5,6)/24:1(15Z)); PA(20:3(8Z,11Z,14Z)-2OH(5,6)/2:0); PA(20:3(8Z,11Z,14Z)-2OH(5,6)/8:0); PA(20:3(8Z,11Z,14Z)-2OH(5,6)/a-13:0); PA(20:3(8Z,11Z,14Z)-2OH(5,6)/a-15:0); PA(20:3(8Z,11Z,14Z)-2OH(5,6)/a-17:0); PA(20:3(8Z,11Z,14Z)-2OH(5,6)/a-21:0); PA(20:3(8Z,11Z,14Z)-2OH(5,6)/a-25:0); PA(20:3(8Z,11Z,14Z)-2OH(5,6)/i-12:0); PA(20:3(8Z,11Z,14Z)-2OH(5,6)/i-13:0); PA(20:3(8Z,11Z,14Z)-2OH(5,6)/i-14:0); PA(20:3(8Z,11Z,14Z)-2OH(5,6)/i-15:0); PA(20:3(8Z,11Z,14Z)-2OH(5,6)/i-16:0); PA(20:3(8Z,11Z,14Z)-2OH(5,6)/i-17:0); PA(20:3(8Z,11Z,14Z)-2OH(5,6)/i-18:0); PA(20:3(8Z,11Z,14Z)-2OH(5,6)/i-19:0); PA(20:3(8Z,11Z,14Z)-2OH(5,6)/i-20:0); PA(20:3(8Z,11Z,14Z)-2OH(5,6)/i-21:0); PA(20:3(8Z,11Z,14Z)-2OH(5,6)/i-22:0); PA(20:3(8Z,11Z,14Z)-2OH(5,6)/i-24:0); PA(20:3(8Z,11Z,14Z)-2OH(5,6)/P-16:0); PA(20:3(8Z,11Z,14Z)-O(5,6)/10:0); PA(20:3(8Z,11Z,14Z)-O(5,6)/12:0); PA(20:3(8Z,11Z,14Z)-O(5,6)/13:0); PA(20:3(8Z,11Z,14Z)-O(5,6)/14:0); PA(20:3(8Z,11Z,14Z)-O(5,6)/14:1(9Z)); PA(20:3(8Z,11Z,14Z)-O(5,6)/15:0); PA(20:3(8Z,11Z,14Z)-O(5,6)/16:0); PA(20:3(8Z,11Z,14Z)-O(5,6)/16:1(9Z)); PA(20:3(8Z,11Z,14Z)-O(5,6)/17:0); PA(20:3(8Z,11Z,14Z)-O(5,6)/18:0); PA(20:3(8Z,11Z,14Z)-O(5,6)/18:1(11Z)); PA(20:3(8Z,11Z,14Z)-O(5,6)/18:1(9Z)); PA(20:3(8Z,11Z,14Z)-O(5,6)/18:2(9Z,11Z)); PA(20:3(8Z,11Z,14Z)-O(5,6)/18:2(9Z,12Z)); PA(20:3(8Z,11Z,14Z)-O(5,6)/18:3(6Z,9Z,12Z)); PA(20:3(8Z,11Z,14Z)-O(5,6)/18:3(9Z,12Z,15Z)); PA(20:3(8Z,11Z,14Z)-O(5,6)/18:4(6Z,9Z,12Z,15Z)); PA(20:3(8Z,11Z,14Z)-O(5,6)/19:0); PA(20:3(8Z,11Z,14Z)-O(5,6)/19:2(10Z,13Z)); PA(20:3(8Z,11Z,14Z)-O(5,6)/20:0); PA(20:3(8Z,11Z,14Z)-O(5,6)/20:1(11Z)); PA(20:3(8Z,11Z,14Z)-O(5,6)/20:2(11Z,14Z)); PA(20:3(8Z,11Z,14Z)-O(5,6)/20:3(5Z,8Z,11Z)); PA(20:3(8Z,11Z,14Z)-O(5,6)/20:3(8Z,11Z,14Z)); PA(20:3(8Z,11Z,14Z)-O(5,6)/20:4(5Z,8Z,11Z,14Z)); PA(20:3(8Z,11Z,14Z)-O(5,6)/20:4(8Z,11Z,14Z,17Z)); PA(20:3(8Z,11Z,14Z)-O(5,6)/20:5(5Z,8Z,11Z,14Z,17Z)); PA(20:3(8Z,11Z,14Z)-O(5,6)/21:0); PA(20:3(8Z,11Z,14Z)-O(5,6)/22:0); PA(20:3(8Z,11Z,14Z)-O(5,6)/22:1(13Z)); PA(20:3(8Z,11Z,14Z)-O(5,6)/22:2(13Z,16Z)); PA(20:3(8Z,11Z,14Z)-O(5,6)/22:4(7Z,10Z,13Z,16Z)); PA(20:3(8Z,11Z,14Z)-O(5,6)/22:5(4Z,7Z,10Z,13Z,16Z)); PA(20:3(8Z,11Z,14Z)-O(5,6)/22:5(7Z,10Z,13Z,16Z,19Z)); PA(20:3(8Z,11Z,14Z)-O(5,6)/22:6(4Z,7Z,10Z,13Z,16Z,19Z)); PA(20:3(8Z,11Z,14Z)-O(5,6)/24:0); PA(20:3(8Z,11Z,14Z)-O(5,6)/24:1(15Z)); PA(20:3(8Z,11Z,14Z)-O(5,6)/2:0); PA(20:3(8Z,11Z,14Z)-O(5,6)/8:0); PA(20:3(8Z,11Z,14Z)-O(5,6)/a-13:0); PA(20:3(8Z,11Z,14Z)-O(5,6)/a-15:0); PA(20:3(8Z,11Z,14Z)-O(5,6)/a-17:0); PA(20:3(8Z,11Z,14Z)-O(5,6)/a-21:0); PA(20:3(8Z,11Z,14Z)-O(5,6)/a-25:0); PA(20:3(8Z,11Z,14Z)-O(5,6)/i-12:0); PA(20:3(8Z,11Z,14Z)-O(5,6)/i-13:0); PA(20:3(8Z,11Z,14Z)-O(5,6)/i-14:0); PA(20:3(8Z,11Z,14Z)-O(5,6)/i-15:0); PA(20:3(8Z,11Z,14Z)-O(5,6)/i-16:0); PA(20:3(8Z,11Z,14Z)-O(5,6)/i-17:0); PA(20:3(8Z,11Z,14Z)-O(5,6)/i-18:0); PA(20:3(8Z,11Z,14Z)-O(5,6)/i-19:0); PA(20:3(8Z,11Z,14Z)-O(5,6)/i-20:0); PA(20:3(8Z,11Z,14Z)-O(5,6)/i-21:0); PA(20:3(8Z,11Z,14Z)-O(5,6)/i-22:0); PA(20:3(8Z,11Z,14Z)-O(5,6)/i-24:0); PA(20:3(8Z,11Z,14Z)-O(5,6)/P-16:0); PA(20:3(8Z,11Z,14Z)/14:0); PA(20:3(8Z,11Z,14Z)/14:1(9Z)); PA(20:3(8Z,11Z,14Z)/15:0); PA(20:3(8Z,11Z,14Z)/16:0); PA(20:3(8Z,11Z,14Z)/16:1(9Z)); PA(20:3(8Z,11Z,14Z)/18:0); PA(20:3(8Z,11Z,14Z)/18:1(11Z)); PA(20:3(8Z,11Z,14Z)/18:1(12Z)-2OH(9,10)); PA(20:3(8Z,11Z,14Z)/18:1(12Z)-O(9S,10R)); PA(20:3(8Z,11Z,14Z)/18:1(9Z)); PA(20:3(8Z,11Z,14Z)/18:1(9Z)-O(12,13)); PA(20:3(8Z,11Z,14Z)/18:2(10E,12Z)+=O(9)); PA(20:3(8Z,11Z,14Z)/18:2(9Z,11E)+=O(13)); PA(20:3(8Z,11Z,14Z)/18:2(9Z,12Z)); PA(20:3(8Z,11Z,14Z)/18:3(10,12,15)-OH(9)); PA(20:3(8Z,11Z,14Z)/18:3(6Z,9Z,12Z)); PA(20:3(8Z,11Z,14Z)/18:3(9,11,15)-OH(13)); PA(20:3(8Z,11Z,14Z)/18:3(9Z,12Z,15Z)); PA(20:3(8Z,11Z,14Z)/18:4(6Z,9Z,12Z,15Z)); PA(20:3(8Z,11Z,14Z)/20:0); PA(20:3(8Z,11Z,14Z)/20:1(11Z)); PA(20:3(8Z,11Z,14Z)/20:2(11Z,14Z)); PA(20:3(8Z,11Z,14Z)/20:3(5Z,11Z,14Z)-O(8,9)); PA(20:3(8Z,11Z,14Z)/20:3(5Z,8Z,11Z)); PA(20:3(8Z,11Z,14Z)/20:3(5Z,8Z,11Z)-O(14R,15S)); PA(20:3(8Z,11Z,14Z)/20:3(5Z,8Z,14Z)-O(11S,12R)); PA(20:3(8Z,11Z,14Z)/20:3(6,8,11)-OH(5)); PA(20:3(8Z,11Z,14Z)/20:3(8Z,11Z,14Z)); PA(20:3(8Z,11Z,14Z)/20:3(8Z,11Z,14Z)-2OH(5,6)); PA(20:3(8Z,11Z,14Z)/20:3(8Z,11Z,14Z)-O(5,6)); PA(20:3(8Z,11Z,14Z)/20:4(5E,8Z,12Z,14Z)-OH(11R)); PA(20:3(8Z,11Z,14Z)/20:4(5Z,7E,11Z,14Z)-OH(9)); PA(20:3(8Z,11Z,14Z)/20:4(5Z,8Z,10E,14Z)-OH(12S)); PA(20:3(8Z,11Z,14Z)/20:4(5Z,8Z,11Z,13E)+=O(15)); PA(20:3(8Z,11Z,14Z)/20:4(5Z,8Z,11Z,13E)-OH(15S)); PA(20:3(8Z,11Z,14Z)/20:4(5Z,8Z,11Z,14Z)); PA(20:3(8Z,11Z,14Z)/20:4(5Z,8Z,11Z,14Z)-OH(16R)); PA(20:3(8Z,11Z,14Z)/20:4(5Z,8Z,11Z,14Z)-OH(17)); PA(20:3(8Z,11Z,14Z)/20:4(5Z,8Z,11Z,14Z)-OH(18R)); PA(20:3(8Z,11Z,14Z)/20:4(5Z,8Z,11Z,14Z)-OH(19S)); PA(20:3(8Z,11Z,14Z)/20:4(5Z,8Z,11Z,14Z)-OH(20)); PA(20:3(8Z,11Z,14Z)/20:4(6E,8Z,11Z,13E)-2OH(5S,15S)); PA(20:3(8Z,11Z,14Z)/20:4(6E,8Z,11Z,14Z)+=O(5)); PA(20:3(8Z,11Z,14Z)/20:4(6E,8Z,11Z,14Z)-OH(5S)); PA(20:3(8Z,11Z,14Z)/20:4(6Z,8E,10E,14Z)-2OH(5S,12R)); PA(20:3(8Z,11Z,14Z)/20:4(7E,9E,11Z,13E)-3OH(5S,6R,15S)); PA(20:3(8Z,11Z,14Z)/20:4(8Z,11Z,14Z,17Z)); PA(20:3(8Z,11Z,14Z)/20:4(8Z,11Z,14Z,17Z)-2OH(5S,6R)); PA(20:3(8Z,11Z,14Z)/20:5(5Z,8Z,10E,14Z,17Z)-OH(12)); PA(20:3(8Z,11Z,14Z)/20:5(5Z,8Z,11Z,14Z,16E)-OH(18)); PA(20:3(8Z,11Z,14Z)/20:5(5Z,8Z,11Z,14Z,16E)-OH(18R)); PA(20:3(8Z,11Z,14Z)/20:5(5Z,8Z,11Z,14Z,17Z)); PA(20:3(8Z,11Z,14Z)/20:5(6E,8Z,11Z,14Z,17Z)-OH(5)); PA(20:3(8Z,11Z,14Z)/20:5(7Z,9Z,11E,13E,17Z)-3OH(5,6,15)); PA(20:3(8Z,11Z,14Z)/22:0); PA(20:3(8Z,11Z,14Z)/22:1(13Z)); PA(20:3(8Z,11Z,14Z)/22:2(13Z,16Z)); PA(20:3(8Z,11Z,14Z)/22:4(7Z,10Z,13Z,16Z)); PA(20:3(8Z,11Z,14Z)/22:5(4Z,7Z,10Z,13Z,16Z)); PA(20:3(8Z,11Z,14Z)/22:5(4Z,7Z,10Z,13Z,19Z)-O(16,17)); PA(20:3(8Z,11Z,14Z)/22:5(7Z,10Z,13Z,16Z,19Z)); PA(20:3(8Z,11Z,14Z)/22:6(4Z,7Z,10Z,12E,16Z,19Z)-OH(14)); PA(20:3(8Z,11Z,14Z)/22:6(4Z,7Z,10Z,13E,15E,19Z)-OH(17)); PA(20:3(8Z,11Z,14Z)/22:6(4Z,7Z,10Z,13Z,16Z,19Z)); PA(20:3(8Z,11Z,14Z)/22:6(4Z,7Z,11E,13Z,15E,19Z)-2OH(10S,17)); PA(20:3(8Z,11Z,14Z)/22:6(4Z,8Z,10Z,13Z,16Z,19Z)-OH(7)); PA(20:3(8Z,11Z,14Z)/22:6(5Z,7Z,10Z,13Z,16Z,19Z)-OH(4)); PA(20:3(8Z,11Z,14Z)/22:6(5Z,8E,10Z,13Z,15E,19Z)-2OH(7S, 17S)); PA(20:3(8Z,11Z,14Z)/24:0); PA(20:3(8Z,11Z,14Z)/24:1(15Z)); PA(20:3(8Z,11Z,14Z)/5-iso PGF2VI); PA(20:3(8Z,11Z,14Z)/6 keto-PGF1alpha); PA(20:3(8Z,11Z,14Z)/LTE4); PA(20:3(8Z,11Z,14Z)/PGD1); PA(20:3(8Z,11Z,14Z)/PGD2); PA(20:3(8Z,11Z,14Z)/PGE1); PA(20:3(8Z,11Z,14Z)/PGE2); PA(20:3(8Z,11Z,14Z)/PGF1alpha); PA(20:3(8Z,11Z,14Z)/PGF2alpha); PA(20:3(8Z,11Z,14Z)/PGJ2); PA(20:3(8Z,11Z,14Z)/TXB2); PA(20:4(5E,8Z,12Z,14Z)-OH(11R)/10:0); PA(20:4(5E,8Z,12Z,14Z)-OH(11R)/12:0); PA(20:4(5E,8Z,12Z,14Z)-OH(11R)/13:0); PA(20:4(5E,8Z,12Z,14Z)-OH(11R)/14:0); PA(20:4(5E,8Z,12Z,14Z)-OH(11R)/14:1(9Z)); PA(20:4(5E,8Z,12Z,14Z)-OH(11R)/15:0); PA(20:4(5E,8Z,12Z,14Z)-OH(11R)/16:0); PA(20:4(5E,8Z,12Z,14Z)-OH(11R)/16:1(9Z)); PA(20:4(5E,8Z,12Z,14Z)-OH(11R)/17:0); PA(20:4(5E,8Z,12Z,14Z)-OH(11R)/18:0); PA(20:4(5E,8Z,12Z,14Z)-OH(11R)/18:1(11Z)); PA(20:4(5E,8Z,12Z,14Z)-OH(11R)/18:1(9Z)); PA(20:4(5E,8Z,12Z,14Z)-OH(11R)/18:2(9Z,11Z)); PA(20:4(5E,8Z,12Z,14Z)-OH(11R)/18:2(9Z,12Z)); PA(20:4(5E,8Z,12Z,14Z)-OH(11R)/18:3(6Z,9Z,12Z)); PA(20:4(5E,8Z,12Z,14Z)-OH(11R)/18:3(9Z,12Z,15Z)); PA(20:4(5E,8Z,12Z,14Z)-OH(11R)/18:4(6Z,9Z,12Z,15Z)); PA(20:4(5E,8Z,12Z,14Z)-OH(11R)/19:0); PA(20:4(5E,8Z,12Z,14Z)-OH(11R)/19:2(10Z,13Z)); PA(20:4(5E,8Z,12Z,14Z)-OH(11R)/20:0); PA(20:4(5E,8Z,12Z,14Z)-OH(11R)/20:1(11Z)); PA(20:4(5E,8Z,12Z,14Z)-OH(11R)/20:2(11Z,14Z)); PA(20:4(5E,8Z,12Z,14Z)-OH(11R)/20:3(5Z,8Z,11Z)); PA(20:4(5E,8Z,12Z,14Z)-OH(11R)/20:3(8Z,11Z,14Z)); PA(20:4(5E,8Z,12Z,14Z)-OH(11R)/20:4(5Z,8Z,11Z,14Z)); PA(20:4(5E,8Z,12Z,14Z)-OH(11R)/20:4(8Z,11Z,14Z,17Z)); PA(20:4(5E,8Z,12Z,14Z)-OH(11R)/20:5(5Z,8Z,11Z,14Z,17Z)); PA(20:4(5E,8Z,12Z,14Z)-OH(11R)/21:0); PA(20:4(5E,8Z,12Z,14Z)-OH(11R)/22:0); PA(20:4(5E,8Z,12Z,14Z)-OH(11R)/22:1(13Z)); PA(20:4(5E,8Z,12Z,14Z)-OH(11R)/22:2(13Z,16Z)); PA(20:4(5E,8Z,12Z,14Z)-OH(11R)/22:4(7Z,10Z,13Z,16Z)); PA(20:4(5E,8Z,12Z,14Z)-OH(11R)/22:5(4Z,7Z,10Z,13Z,16Z)); PA(20:4(5E,8Z,12Z,14Z)-OH(11R)/22:5(7Z,10Z,13Z,16Z,19Z)); PA(20:4(5E,8Z,12Z,14Z)-OH(11R)/22:6(4Z,7Z,10Z,13Z,16Z,19Z)); PA(20:4(5E,8Z,12Z,14Z)-OH(11R)/24:0); PA(20:4(5E,8Z,12Z,14Z)-OH(11R)/24:1(15Z)); PA(20:4(5E,8Z,12Z,14Z)-OH(11R)/2:0); PA(20:4(5E,8Z,12Z,14Z)-OH(11R)/8:0); PA(20:4(5E,8Z,12Z,14Z)-OH(11R)/a-13:0); PA(20:4(5E,8Z,12Z,14Z)-OH(11R)/a-15:0); PA(20:4(5E,8Z,12Z,14Z)-OH(11R)/a-17:0); PA(20:4(5E,8Z,12Z,14Z)-OH(11R)/a-21:0); PA(20:4(5E,8Z,12Z,14Z)-OH(11R)/a-25:0); PA(20:4(5E,8Z,12Z,14Z)-OH(11R)/i-12:0); PA(20:4(5E,8Z,12Z,14Z)-OH(11R)/i-13:0); PA(20:4(5E,8Z,12Z,14Z)-OH(11R)/i-14:0); PA(20:4(5E,8Z,12Z,14Z)-OH(11R)/i-15:0); PA(20:4(5E,8Z,12Z,14Z)-OH(11R)/i-16:0); PA(20:4(5E,8Z,12Z,14Z)-OH(11R)/i-17:0); PA(20:4(5E,8Z,12Z,14Z)-OH(11R)/i-18:0); PA(20:4(5E,8Z,12Z,14Z)-OH(11R)/i-19:0); PA(20:4(5E,8Z,12Z,14Z)-OH(11R)/i-20:0); PA(20:4(5E,8Z,12Z,14Z)-OH(11R)/i-21:0); PA(20:4(5E,8Z,12Z,14Z)-OH(11R)/i-22:0); PA(20:4(5E,8Z,12Z,14Z)-OH(11R)/i-24:0); PA(20:4(5E,8Z,12Z,14Z)-OH(11R)/P-16:0)

Protein: Oxysterol-binding protein-related protein 1 (gene OSBPL1A, UniProt Q9BXW6, HMDBP10975, locus 18q11.1); also called ORP-1, OSBP-related protein 1 (part 4 of 11)